A KEGG organism pathway
Organism: Ochrobactrum sp. MT180101 (Prokaryotes > Bacteria > Alphaproteobacteria > Ochrobactrum)
Projected from a reference pathway through KEGG orthologs, so not all of it need apply to this organism.

[Reaction sequence 1]
(1) beta-D-Glucose 6-phosphate => D-Glucono-1,5-lactone 6-phosphate. beta-D-Glucose 6-phosphate + NADP+ <=> D-Glucono-1,5-lactone 6-phosphate + NADPH + H+ (R02736, EC 1.1.1.363, 1.1.1.49). Catalysed by glucose-6-phosphate 1-dehydrogenase: zwf (HGK82_22565). Alternatively: beta-D-Glucose 6-phosphate + NAD+ <=> D-Glucono-1,5-lactone 6-phosphate + NADH + H+ (R10907, EC 1.1.1.363). Catalysed by glucose-6-phosphate 1-dehydrogenase: zwf.
(2) D-Glucono-1,5-lactone 6-phosphate => 6-Phospho-D-gluconate. D-Glucono-1,5-lactone 6-phosphate + H2O <=> 6-Phospho-D-gluconate (R02035, EC 3.1.1.31). Catalysed by 6-phosphogluconolactonase: pgl (HGK82_22570).
(3) 6-Phospho-D-gluconate => D-Ribulose 5-phosphate. 6-Phospho-D-gluconate + NADP+ <=> D-Ribulose 5-phosphate + CO2 + NADPH + H+ (R01528, EC 1.1.1.44). Catalysed by 6-phosphogluconate dehydrogenase: gndA (HGK82_14345). Alternatively: 6-Phospho-D-gluconate + NAD+ <=> D-Ribulose 5-phosphate + CO2 + NADH + H+ (R10221, EC 1.1.1.343). Catalysed by 6-phosphogluconate dehydrogenase: gndA.
(4) D-Ribulose 5-phosphate <=> D-Xylulose 5-phosphate (R01529, EC 5.1.3.1). Catalysed by ribulose-phosphate 3-epimerase: HGK82_04255.
(5) From the product of step 3: D-Ribulose 5-phosphate <=> D-Ribose 5-phosphate. D-Ribose 5-phosphate <=> D-Ribulose 5-phosphate (R01056, EC 5.3.1.6). Catalysed by ribose 5-phosphate isomerase A: rpiA (HGK82_05450).
(6) D-Ribose 5-phosphate + D-Xylulose 5-phosphate <=> Sedoheptulose 7-phosphate + D-Glyceraldehyde 3-phosphate. Sedoheptulose 7-phosphate + D-Glyceraldehyde 3-phosphate <=> D-Ribose 5-phosphate + D-Xylulose 5-phosphate (R01641, EC 2.2.1.1). Catalysed by transketolase: tkt (HGK82_10165), HGK82_15730, HGK82_15735, tkt (HGK82_17605).
(7) Sedoheptulose 7-phosphate + D-Glyceraldehyde 3-phosphate <=> D-Erythrose 4-phosphate + D-Fructose 6-phosphate (R08575, EC 2.2.1.2). Catalysed by transaldolase: fsa (HGK82_10545).
(8) D-Erythrose 4-phosphate + D-Xylulose 5-phosphate <=> D-Fructose 6-phosphate + D-Glyceraldehyde 3-phosphate. D-Fructose 6-phosphate + D-Glyceraldehyde 3-phosphate <=> D-Erythrose 4-phosphate + D-Xylulose 5-phosphate (R01067, EC 2.2.1.1). Catalysed by transketolase: tkt, HGK82_15730, HGK82_15735.
(9) D-Fructose 6-phosphate <=> alpha-D-Glucose 6-phosphate. alpha-D-Glucose 6-phosphate <=> D-Fructose 6-phosphate (R13199, EC 5.3.1.9). Catalysed by glucose-6-phosphate isomerase: pgi (HGK82_01125).
(10) alpha-D-Glucose 6-phosphate <=> beta-D-Glucose 6-phosphate (R02739, EC 5.3.1.9). Catalysed by glucose-6-phosphate isomerase: pgi.

[Reaction sequence 2]
(1) Acetyl-CoA + Oxaloacetate <=> Citrate. Citrate + CoA <=> Acetyl-CoA + H2O + Oxaloacetate (R00351, EC 2.3.3.1). Catalysed by citrate synthase: HGK82_05400, HGK82_05405, gltA (HGK82_05700), HGK82_23445.
(2) Citrate => Isocitrate. Citrate <=> cis-Aconitate + H2O (R01325, EC 4.2.1.3). Catalysed by aconitate hydratase: acnA (HGK82_12925). Then: Isocitrate <=> cis-Aconitate + H2O (R01900, EC 4.2.1.3). Catalysed by aconitate hydratase: acnA. Alternatively: Citrate <=> Isocitrate (R01324, EC 4.2.1.3). Catalysed by aconitate hydratase: acnA.
(3) Isocitrate => 2-Oxoglutarate. Isocitrate + NADP+ <=> Oxalosuccinate + NADPH + H+ (R01899, EC 1.1.1.42). Catalysed by isocitrate dehydrogenase: HGK82_05945. Then: Oxalosuccinate <=> 2-Oxoglutarate + CO2 (R00268, EC 1.1.1.42). Catalysed by isocitrate dehydrogenase: HGK82_05945. Alternatively: Isocitrate + NADP+ <=> 2-Oxoglutarate + CO2 + NADPH + H+ (R00267, EC 1.1.1.42). Catalysed by isocitrate dehydrogenase: HGK82_05945.
(4) 2-Oxoglutarate + Enzyme N6-(lipoyl)lysine => [Dihydrolipoyllysine-residue succinyltransferase] S-succinyldihydrolipoyllysine. 2-Oxoglutarate + Thiamin diphosphate <=> 3-Carboxy-1-hydroxypropyl-ThPP + CO2 (R00621, EC 1.2.4.2). Catalysed by 2-oxoglutarate dehydrogenase E1 component: HGK82_11415. Then: 3-Carboxy-1-hydroxypropyl-ThPP + Enzyme N6-(lipoyl)lysine <=> [Dihydrolipoyllysine-residue succinyltransferase] S-succinyldihydrolipoyllysine + Thiamin diphosphate (R03316, EC 1.2.4.2). Catalysed by 2-oxoglutarate dehydrogenase E1 component: HGK82_11415. Alternatively: 2-Oxoglutarate + Enzyme N6-(lipoyl)lysine <=> [Dihydrolipoyllysine-residue succinyltransferase] S-succinyldihydrolipoyllysine + CO2 (R01700, EC 1.2.4.2). Catalysed by 2-oxoglutarate dehydrogenase E1 component: HGK82_11415.
(5) [Dihydrolipoyllysine-residue succinyltransferase] S-succinyldihydrolipoyllysine => Succinyl-CoA + Enzyme N6-(dihydrolipoyl)lysine. Succinyl-CoA + Enzyme N6-(dihydrolipoyl)lysine <=> CoA + [Dihydrolipoyllysine-residue succinyltransferase] S-succinyldihydrolipoyllysine (R02570, EC 2.3.1.61). Catalysed by 2-oxoglutarate dehydrogenase E2 component (dihydrolipoamide succinyltransferase): odhB (HGK82_11410).
(6) Enzyme N6-(dihydrolipoyl)lysine => Enzyme N6-(lipoyl)lysine. Enzyme N6-(dihydrolipoyl)lysine + NAD+ <=> Enzyme N6-(lipoyl)lysine + NADH + H+ (R07618, EC 1.8.1.4). Catalysed by dihydrolipoyl dehydrogenase: lpdA (HGK82_05595), HGK82_11390, lpdA (HGK82_20250).
(7) Succinyl-CoA <=> Succinate. ATP + Succinate + CoA <=> ADP + Orthophosphate + Succinyl-CoA (R00405, EC 6.2.1.5). Catalysed by succinyl-CoA synthetase alpha subunit: sucD (HGK82_11420); succinyl-CoA synthetase beta subunit: sucC (HGK82_11425). Alternatively: Succinyl-CoA + Acetate <=> Acetyl-CoA + Succinate (R10343, EC 2.8.3.18). Catalysed by succinyl-CoA:acetate CoA-transferase: HGK82_05180.
(8) Succinate <=> Fumarate. Quinone + Succinate <=> Hydroquinone + Fumarate (R02164, EC 1.3.5.1). Catalysed by succinate dehydrogenase flavoprotein subunit: HGK82_11315; succinate dehydrogenase iron-sulfur subunit: HGK82_11310; succinate dehydrogenase cytochrome b subunit: sdhC (HGK82_11325); succinate dehydrogenase membrane anchor subunit: sdhD (HGK82_11320).
(9) Fumarate <=> (S)-Malate. (S)-Malate <=> Fumarate + H2O (R01082, EC 4.2.1.2). Catalysed by fumarate hydratase, class I: HGK82_04795; fumarate hydratase, class II: fumC (HGK82_18235).
(10) (S)-Malate <=> Oxaloacetate. (S)-Malate + NAD+ <=> Oxaloacetate + NADH + H+ (R00342, EC 1.1.1.37). Catalysed by malate dehydrogenase: mdh (HGK82_11430).

[Reaction sequence 3]
(1) Glycerone phosphate <=> D-Glyceraldehyde 3-phosphate. D-Glyceraldehyde 3-phosphate <=> Glycerone phosphate (R01015, EC 5.3.1.1). Catalysed by triosephosphate isomerase (TIM): HGK82_05655.
(2) D-Glyceraldehyde 3-phosphate <=> 3-Phospho-D-glyceroyl phosphate. D-Glyceraldehyde 3-phosphate + Orthophosphate + NAD+ <=> 3-Phospho-D-glyceroyl phosphate + NADH + H+ (R01061, EC 1.2.1.12). Catalysed by glyceraldehyde 3-phosphate dehydrogenase (phosphorylating): gap (HGK82_06730), gap (HGK82_10170).
(3) 3-Phospho-D-glyceroyl phosphate <=> 3-Phospho-D-glycerate. ATP + 3-Phospho-D-glycerate <=> ADP + 3-Phospho-D-glyceroyl phosphate (R01512, EC 2.7.2.3). Catalysed by phosphoglycerate kinase: HGK82_10180.
(4) 3-Phospho-D-glycerate <=> 2-Phospho-D-glycerate. 2-Phospho-D-glycerate <=> 3-Phospho-D-glycerate (R01518, EC 5.4.2.11). Catalysed by 2,3-bisphosphoglycerate-dependent phosphoglycerate mutase: HGK82_09395.
(5) 2-Phospho-D-glycerate <=> Phosphoenolpyruvate. 2-Phospho-D-glycerate <=> Phosphoenolpyruvate + H2O (R00658, EC 4.2.1.11). Catalysed by enolase 1/2/3: eno (HGK82_05630).
(6) Phosphoenolpyruvate => Pyruvate. ATP + Pyruvate <=> ADP + Phosphoenolpyruvate (R00200, EC 2.7.1.40). Catalysed by pyruvate kinase: pyk (HGK82_10285).

[Reaction sequence 4]
(1) Acetyl-CoA + Oxaloacetate <=> Citrate. Reaction R00351 (HGK82_05400, HGK82_05405, gltA, HGK82_23445), as in step 1 of reaction sequence 2.
(2) Citrate => cis-Aconitate. Reaction R01325 (acnA), as in step 2 of reaction sequence 2.
(3) cis-Aconitate => Isocitrate. Reaction R01900 (acnA), as in step 2 of reaction sequence 2.
(4) Isocitrate => Glyoxylate. Isocitrate <=> Succinate + Glyoxylate (R00479, EC 4.1.3.1). Catalysed by isocitrate/methylisocitrate lyase: aceA (HGK82_22435).
(5) Acetyl-CoA + Glyoxylate <=> (S)-Malate. (S)-Malate + CoA <=> Acetyl-CoA + H2O + Glyoxylate (R00472, EC 2.3.3.9). Catalysed by malate synthase: HGK82_09755.
(6) (S)-Malate <=> Oxaloacetate. Reaction R00342 (mdh), as in step 10 of reaction sequence 2.

[Reaction sequence 5]
(1) beta-D-Glucose 6-phosphate => D-Glucono-1,5-lactone 6-phosphate. Reaction R02736 (zwf), as in step 1 of reaction sequence 1.
(2) D-Glucono-1,5-lactone 6-phosphate => 6-Phospho-D-gluconate. Reaction R02035 (pgl), as in step 2 of reaction sequence 1.
(3) 6-Phospho-D-gluconate => 2-Dehydro-3-deoxy-6-phospho-D-gluconate. 6-Phospho-D-gluconate <=> 2-Dehydro-3-deoxy-6-phospho-D-gluconate + H2O (R02036, EC 4.2.1.12). Catalysed by phosphogluconate dehydratase: edd (HGK82_22575).
(4) 2-Dehydro-3-deoxy-6-phospho-D-gluconate <=> D-Glyceraldehyde 3-phosphate + Pyruvate (R05605, EC 4.1.2.14). Catalysed by 2-dehydro-3-deoxyphosphogluconate aldolase / (4S)-4-hydroxy-2-oxoglutarate aldolase: HGK82_14465.

[Reaction sequence 6]
(1) Glycine + Lipoylprotein <=> [Protein]-S8-aminomethyldihydrolipoyllysine + CO2 (R03425, EC 1.4.4.2). Catalysed by glycine cleavage system P protein (glycine dehydrogenase): gcvP (HGK82_21770).
(2) [Protein]-S8-aminomethyldihydrolipoyllysine + Tetrahydrofolate <=> Dihydrolipoylprotein + 5,10-Methylenetetrahydrofolate + Ammonia (R04125, EC 2.1.2.10). Catalysed by glycine cleavage system T protein (aminomethyltransferase): gcvT (HGK82_21780).
(3) Dihydrolipoylprotein => Lipoylprotein. Dihydrolipoylprotein + NAD+ <=> Lipoylprotein + NADH + H+ (R03815, EC 1.8.1.4). Catalysed by dihydrolipoyl dehydrogenase: lpdA, HGK82_11390.
(4) From the substrate of step 2: Glycine + Tetrahydrofolate => Ammonia + 5,10-Methylenetetrahydrofolate. Glycine + Tetrahydrofolate + NAD+ <=> 5,10-Methylenetetrahydrofolate + Ammonia + CO2 + NADH + H+ (R01221, EC 1.4.1.27). Catalysed by glycine cleavage system P protein (glycine dehydrogenase): gcvP; dihydrolipoyl dehydrogenase: lpdA, HGK82_11390; glycine cleavage system T protein (aminomethyltransferase): gcvT; glycine cleavage system H protein: gcvH (HGK82_21775).

[Reaction sequence 7]
(1) 3-Phospho-D-glycerate => 3-Phosphonooxypyruvate. 3-Phospho-D-glycerate + NAD+ <=> 3-Phosphonooxypyruvate + NADH + H+ (R01513, EC 1.1.1.95). Catalysed by D-3-phosphoglycerate dehydrogenase / 2-oxoglutarate reductase: HGK82_09965, serA (HGK82_18645).
(2) 3-Phosphonooxypyruvate => O-Phospho-L-serine. O-Phospho-L-serine + 2-Oxoglutarate <=> 3-Phosphonooxypyruvate + L-Glutamate (R04173, EC 2.6.1.52). Catalysed by phosphoserine aminotransferase: HGK82_09970.
(3) O-Phospho-L-serine => L-Serine. O-Phospho-L-serine + H2O <=> L-Serine + Orthophosphate (R00582, EC 3.1.3.3). Catalysed by phosphoserine phosphatase: serB (HGK82_07385).

[Reaction sequence 8]
(1) Propanoyl-CoA => (S)-Methylmalonyl-CoA. ATP + Propanoyl-CoA + HCO3- <=> ADP + Orthophosphate + (S)-Methylmalonyl-CoA (R01859, EC 6.4.1.3). Catalysed by propionyl-CoA carboxylase alpha subunit: HGK82_05895; propionyl-CoA carboxylase beta subunit: HGK82_05890.
(2) (S)-Methylmalonyl-CoA => (R)-Methylmalonyl-CoA. (R)-Methylmalonyl-CoA <=> (S)-Methylmalonyl-CoA (R02765, EC 5.1.99.1). Catalysed by methylmalonyl-CoA/ethylmalonyl-CoA epimerase: mce (HGK82_04105).
(3) (R)-Methylmalonyl-CoA <=> Succinyl-CoA (R00833, EC 5.4.99.2). Catalysed by methylmalonyl-CoA mutase: scpA (HGK82_05900).

[Reaction sequence 9]
(1) L-Serine => O-Acetyl-L-serine. L-Serine + Acetyl-CoA <=> O-Acetyl-L-serine + CoA (R00586, EC 2.3.1.30). Catalysed by serine O-acetyltransferase: cysE (HGK82_06275).
(2) O-Acetyl-L-serine + Hydrogen sulfide => L-Cysteine. O-Acetyl-L-serine + Hydrogen sulfide <=> L-Cysteine + Acetate (R00897, EC 2.5.1.47). Catalysed by cysteine synthase: HGK82_05210, cysK (HGK82_11010).

[Reaction sequence 10]
(1) Acetyl-CoA <=> Acetyl phosphate. Acetyl-CoA + Orthophosphate <=> CoA + Acetyl phosphate (R00230, EC 2.3.1.8). Catalysed by phosphate acetyltransferase: pta (HGK82_15830).
(2) Acetyl phosphate <=> Acetate. ATP + Acetate <=> ADP + Acetyl phosphate (R00315, EC 2.7.2.1). Catalysed by acetate kinase: HGK82_16090.

[Reaction sequence 11]
(1) (S)-Malate <=> Pyruvate + CO2. (S)-Malate + NADP+ <=> Pyruvate + CO2 + NADPH + H+ (R00216, EC 1.1.1.40). Catalysed by malate dehydrogenase (oxaloacetate-decarboxylating)(NADP+): HGK82_00145, HGK82_05415.
(2) Pyruvate => Phosphoenolpyruvate. ATP + Pyruvate + Orthophosphate <=> AMP + Phosphoenolpyruvate + Diphosphate (R00206, EC 2.7.9.1). Catalysed by pyruvate, orthophosphate dikinase: HGK82_02360.

[Reaction sequence 12 (genes listed for only part of it)]
(1) CO2 + D-Ribulose 1,5-bisphosphate => 3-Phospho-D-glycerate. Reaction R00024. No gene is listed for this step.
(2) 3-Phospho-D-glycerate <=> 3-Phospho-D-glyceroyl phosphate. Reaction R01512 (HGK82_10180), as in step 3 of reaction sequence 3.
(3) 3-Phospho-D-glyceroyl phosphate <=> D-Glyceraldehyde 3-phosphate. Reaction R01061 (gap), as in step 2 of reaction sequence 3.
(4) D-Glyceraldehyde 3-phosphate <=> Glycerone phosphate. Reaction R01015 (HGK82_05655), as in step 1 of reaction sequence 3.
(5) D-Glyceraldehyde 3-phosphate + Glycerone phosphate <=> D-Fructose 1,6-bisphosphate. D-Fructose 1,6-bisphosphate <=> Glycerone phosphate + D-Glyceraldehyde 3-phosphate (R01068, EC 4.1.2.13). Catalysed by fructose-bisphosphate aldolase, class I: HGK82_10190; fructose-bisphosphate aldolase, class II: HGK82_17615.
(6) D-Fructose 1,6-bisphosphate => D-Fructose 6-phosphate. D-Fructose 1,6-bisphosphate + H2O <=> D-Fructose 6-phosphate + Orthophosphate (R00762, EC 3.1.3.11). Catalysed by fructose-1,6-bisphosphatase I: HGK82_17610; fructose-1,6-bisphosphatase II / sedoheptulose-1,7-bisphosphatase: glpX (HGK82_06320).
(7) D-Fructose 6-phosphate + D-Glyceraldehyde 3-phosphate <=> D-Erythrose 4-phosphate + D-Xylulose 5-phosphate. Reaction R01067 (tkt, HGK82_15730, HGK82_15735), as in step 8 of reaction sequence 1.
(8) D-Erythrose 4-phosphate + Glycerone phosphate => Sedoheptulose 1,7-bisphosphate. Sedoheptulose 1,7-bisphosphate <=> Glycerone phosphate + D-Erythrose 4-phosphate (R01829, EC 4.1.2.13). Catalysed by fructose-bisphosphate aldolase, class I: HGK82_10190; fructose-bisphosphate aldolase, class II: HGK82_17615.
(9) From the product of step 7: D-Erythrose 4-phosphate + D-Fructose 6-phosphate <=> Sedoheptulose 7-phosphate + D-Glyceraldehyde 3-phosphate. Reaction R08575 (fsa), as in step 7 of reaction sequence 1.
(10) From the product of step 8: Sedoheptulose 1,7-bisphosphate => Sedoheptulose 7-phosphate. Sedoheptulose 1,7-bisphosphate + H2O <=> Sedoheptulose 7-phosphate + Orthophosphate (R01845, EC 3.1.3.11, 3.1.3.37). Catalysed by fructose-1,6-bisphosphatase II / sedoheptulose-1,7-bisphosphatase: glpX.
(11) Sedoheptulose 7-phosphate + D-Glyceraldehyde 3-phosphate <=> D-Ribose 5-phosphate + D-Xylulose 5-phosphate. Reaction R01641 (tkt, HGK82_15730, HGK82_15735), as in step 6 of reaction sequence 1.
(12) D-Ribose 5-phosphate <=> D-Ribulose 5-phosphate. Reaction R01056 (rpiA), as in step 5 of reaction sequence 1.
(13) From the product of step 11: D-Xylulose 5-phosphate <=> D-Ribulose 5-phosphate. Reaction R01529 (HGK82_04255), as in step 4 of reaction sequence 1.
(14) D-Ribulose 5-phosphate => D-Ribulose 1,5-bisphosphate. Reaction R01523. No gene is listed for this step.

[Further reactions]
- Acetyl-CoA => Malonyl-CoA. ATP + Acetyl-CoA + HCO3- <=> ADP + Orthophosphate + Malonyl-CoA (R00742, EC 6.4.1.2). Catalysed by acetyl-CoA carboxylase, biotin carboxylase subunit: accC (HGK82_04530); acetyl-CoA carboxylase carboxyl transferase subunit alpha: HGK82_11550; acetyl-CoA carboxylase carboxyl transferase subunit beta: HGK82_11920; acetyl-CoA carboxylase biotin carboxyl carrier protein: HGK82_04535.
- 3-Hydroxypropionyl-CoA => Propenoyl-CoA. 3-Hydroxypropionyl-CoA <=> Propenoyl-CoA + H2O (R03045, EC 4.2.1.17). Catalysed by 3-hydroxyacyl-CoA dehydrogenase / enoyl-CoA hydratase / 3-hydroxybutyryl-CoA epimerase: HGK82_22905.
- Crotonoyl-CoA <=> (S)-3-Hydroxybutanoyl-CoA. (S)-3-Hydroxybutanoyl-CoA <=> Crotonoyl-CoA + H2O (R03026, EC 4.2.1.150, 4.2.1.17). Catalysed by short-chain-enoyl-CoA hydratase: HGK82_11615, HGK82_23015; 3-hydroxyacyl-CoA dehydrogenase / enoyl-CoA hydratase / 3-hydroxybutyryl-CoA epimerase: HGK82_22905.
- (S)-3-Hydroxybutanoyl-CoA <=> Acetoacetyl-CoA. (S)-3-Hydroxybutanoyl-CoA + NAD+ <=> Acetoacetyl-CoA + NADH + H+ (R01975, EC 1.1.1.35). Catalysed by 3-hydroxyacyl-CoA dehydrogenase / enoyl-CoA hydratase / 3-hydroxybutyryl-CoA epimerase: HGK82_22905; 3-hydroxyacyl-CoA dehydrogenase: HGK82_22850, HGK82_24225.
- Acetoacetyl-CoA <=> Acetyl-CoA. 2 Acetyl-CoA <=> CoA + Acetoacetyl-CoA (R00238, EC 2.3.1.16, 2.3.1.9). Catalysed by acetyl-CoA C-acetyltransferase: HGK82_06820, HGK82_10385, HGK82_18660, HGK82_22910, HGK82_23000.
- (2S)-Ethylmalonyl-CoA <=> (2R)-Ethylmalonyl-CoA (R09979, EC 5.1.99.1). Catalysed by methylmalonyl-CoA/ethylmalonyl-CoA epimerase: mce.
- Pyruvate => Oxaloacetate. ATP + Pyruvate + HCO3- <=> ADP + Orthophosphate + Oxaloacetate (R00344, EC 6.4.1.1). Catalysed by pyruvate carboxylase: pyc (HGK82_10440).
- alpha-D-Glucose => alpha-D-Glucose 6-phosphate. ATP + alpha-D-Glucose <=> ADP + alpha-D-Glucose 6-phosphate (R01786, EC 2.7.1.2). Catalysed by glucokinase: HGK82_09380.
- Hydrogen peroxide => Oxygen. 2 Hydrogen peroxide <=> Oxygen + 2 H2O (R00009, EC 1.11.1.6). Catalysed by catalase: HGK82_18395.
- Glycine => L-Serine. 5,10-Methylenetetrahydrofolate + Glycine + H2O <=> Tetrahydrofolate + L-Serine (R00945, EC 2.1.2.1). Catalysed by glycine hydroxymethyltransferase: HGK82_03545.
- D-Glycerate => 2-Phospho-D-glycerate. D-Glycerate + ATP <=> 2-Phospho-D-glycerate + ADP (R08572, EC 2.7.1.165). Catalysed by glycerate 2-kinase: HGK82_01585.
- Acetate => Acetyl-CoA. ATP + Acetate + CoA <=> AMP + Diphosphate + Acetyl-CoA (R00235, EC 6.2.1.1). Catalysed by acetyl-CoA synthetase: acs (HGK82_10580), HGK82_18670.
- 10-Formyltetrahydrofolate => 5,10-Methenyltetrahydrofolate. 5,10-Methenyltetrahydrofolate + H2O <=> 10-Formyltetrahydrofolate + H+ (R01655, EC 3.5.4.9). Catalysed by methylenetetrahydrofolate dehydrogenase (NADP+) / methenyltetrahydrofolate cyclohydrolase: folD (HGK82_22580).
- 5,10-Methenyltetrahydrofolate => 5,10-Methylenetetrahydrofolate. 5,10-Methylenetetrahydrofolate + NADP+ <=> 5,10-Methenyltetrahydrofolate + NADPH (R01220, EC 1.5.1.5). Catalysed by methylenetetrahydrofolate dehydrogenase (NADP+) / methenyltetrahydrofolate cyclohydrolase: folD.
- 5,10-Methylenetetrahydrofolate => 5-Methyltetrahydrofolate. 5-Methyltetrahydrofolate + NAD+ <=> 5,10-Methylenetetrahydrofolate + NADH + H+ (R07168, EC 1.5.1.54). Catalysed by methylenetetrahydrofolate reductase (NADH): metF (HGK82_07700).
- Propanoyl-CoA => Propenoyl-CoA. Electron-transferring flavoprotein + Propanoyl-CoA <=> Reduced electron-transferring flavoprotein + Propenoyl-CoA (R04432, EC 1.3.8.1). Catalysed by butyryl-CoA dehydrogenase: HGK82_18655.
- 3-Oxopropanoate => Acetyl-CoA. 3-Oxopropanoate + CoA + NAD+ <=> Acetyl-CoA + CO2 + NADH + H+ (R00705, EC 1.2.1.18, 1.2.1.27). Catalysed by malonate-semialdehyde dehydrogenase (acetylating) / methylmalonate-semialdehyde dehydrogenase: HGK82_10705.
- 3-Oxopropanoate => Acetyl-CoA. 3-Oxopropanoate + CoA + NADP+ <=> Acetyl-CoA + CO2 + NADPH + H+ (R00706, EC 1.2.1.18). Catalysed by malonate-semialdehyde dehydrogenase (acetylating) / methylmalonate-semialdehyde dehydrogenase: HGK82_10705.
- 2-Dehydro-3-deoxy-D-gluconate => 2-Dehydro-3-deoxy-6-phospho-D-gluconate. ATP + 2-Dehydro-3-deoxy-D-gluconate <=> ADP + 2-Dehydro-3-deoxy-6-phospho-D-gluconate (R01541, EC 2.7.1.45). Catalysed by 2-dehydro-3-deoxygluconokinase: HGK82_04305.
- Oxaloacetate => Phosphoenolpyruvate. ATP + Oxaloacetate <=> ADP + Phosphoenolpyruvate + CO2 (R00341, EC 4.1.1.49). Catalysed by phosphoenolpyruvate carboxykinase (ATP): HGK82_11845.
- D-Ribose 5-phosphate <=> 5-Phospho-alpha-D-ribose 1-diphosphate. ATP + D-Ribose 5-phosphate <=> AMP + 5-Phospho-alpha-D-ribose 1-diphosphate (R01049, EC 2.7.6.1). Catalysed by ribose-phosphate pyrophosphokinase: HGK82_08270.
- (Z)-But-2-ene-1,2,3-tricarboxylate <=> (2S,3R)-3-Hydroxybutane-1,2,3-tricarboxylate. (2S,3R)-3-Hydroxybutane-1,2,3-tricarboxylate <=> (Z)-But-2-ene-1,2,3-tricarboxylate + H2O (R04425, EC 4.2.1.99). Catalysed by aconitate hydratase A / 2-methylisocitrate dehydratase: acnA.
- Pyruvate => Acetyl-CoA. Pyruvate + CoA + NAD+ <=> Acetyl-CoA + CO2 + NADH + H+ (R00209, EC 1.2.1.104). Catalysed by pyruvate dehydrogenase E1 component subunit alpha: pdhA (HGK82_05615); pyruvate dehydrogenase E1 component subunit beta: HGK82_05610; dihydrolipoyl dehydrogenase: lpdA, HGK82_11390; pyruvate dehydrogenase E2 component (dihydrolipoyllysine-residue acetyltransferase): HGK82_05605.
- Butanoyl-CoA => Crotonoyl-CoA. Butanoyl-CoA + FAD <=> FADH2 + Crotonoyl-CoA (R01175, EC 1.3.8.1). Catalysed by butyryl-CoA dehydrogenase: HGK82_18655.
- (S)-3-Hydroxybutanoyl-CoA <=> Acetoacetyl-CoA. (S)-3-Hydroxybutanoyl-CoA + NADP+ <=> Acetoacetyl-CoA + NADPH + H+ (R01976, EC 1.1.1.157). Catalysed by 3-hydroxybutyryl-CoA dehydrogenase: HGK82_11015.
- 2-Oxoglutarate => Succinyl-CoA. 2-Oxoglutarate + CoA + NAD+ <=> Succinyl-CoA + CO2 + NADH + H+ (R08549, EC 1.2.1.105). Catalysed by 2-oxoglutarate dehydrogenase E1 component: HGK82_11415; dihydrolipoyl dehydrogenase: lpdA, HGK82_11390; 2-oxoglutarate dehydrogenase E2 component (dihydrolipoamide succinyltransferase): odhB.
- alpha-D-Glucose 6-phosphate <=> beta-D-Fructose 6-phosphate (R02740, EC 5.3.1.9). Catalysed by glucose-6-phosphate isomerase: pgi.
- L-Serine => Ammonia + Pyruvate. L-Serine <=> Pyruvate + Ammonia (R00220, EC 4.3.1.17, 4.3.1.19). Catalysed by L-serine dehydratase: HGK82_05830; threonine dehydratase: ilvA (HGK82_05220), eutB (HGK82_19835).
- Ammonia => Carbamoyl phosphate. ATP + Ammonia + HCO3- <=> ADP + Carbamoyl phosphate + H2O (R00150, EC 2.7.2.2). Catalysed by carbamate kinase: arcC (HGK82_16530).
- Formate => CO2. Formate + NAD+ <=> H+ + CO2 + NADH (R00519, EC 1.17.1.9). Catalysed by formate dehydrogenase major subunit: fdnG (HGK82_17390); formate dehydrogenase iron-sulfur subunit: fdxH (HGK82_17395); formate dehydrogenase subunit gamma: HGK82_17400.
- Dimethylamine => Methylamine. Dimethylamine + H2O + Electron-transferring flavoprotein <=> Methylamine + Formaldehyde + Reduced electron-transferring flavoprotein (R01588, EC 1.5.8.1). Catalysed by dimethylamine/trimethylamine dehydrogenase: HGK82_18870.
- Trimethylamine => Dimethylamine. Trimethylamine + H2O + Electron-transferring flavoprotein <=> Dimethylamine + Formaldehyde + Reduced electron-transferring flavoprotein (R02511, EC 1.5.8.2). Catalysed by dimethylamine/trimethylamine dehydrogenase: HGK82_18870.
- D-Gluconic acid => 6-Phospho-D-gluconate. ATP + D-Gluconic acid <=> ADP + 6-Phospho-D-gluconate (R01737, EC 2.7.1.12). Catalysed by gluconokinase: HGK82_21245.
- Formaldehyde => Formate. S-Formylglutathione + H2O <=> Formate + Glutathione (R00527, EC 3.1.2.12). Catalysed by S-formylglutathione hydrolase: fghA (HGK82_13105).
- Formaldehyde => Formate. Formaldehyde + NAD+ + H2O <=> Formate + NADH + H+ (R00604, EC 1.2.1.46). Catalysed by glutathione-independent formaldehyde dehydrogenase: fdhA (HGK82_19755).
- Formaldehyde => Formate. S-(Hydroxymethyl)glutathione + NAD+ <=> S-Formylglutathione + NADH + H+ (R06983, EC 1.1.1.284). Catalysed by S-(hydroxymethyl)glutathione dehydrogenase / alcohol dehydrogenase: HGK82_13120.
- Links beta-D-Glucose and D-Glucono-1,5-lactone. beta-D-Glucose + NAD+ <=> D-Glucono-1,5-lactone + NADH + H+ (R01520, EC 1.1.1.47). Catalysed by glucose 1-dehydrogenase: HGK82_10210.
- D-Glucono-1,5-lactone => D-Gluconic acid. D-Glucono-1,5-lactone + H2O <=> D-Gluconic acid (R01519, EC 3.1.1.17). Catalysed by gluconolactonase: HGK82_22020.
- Links beta-D-Glucose and D-Glucono-1,5-lactone. beta-D-Glucose + NADP+ <=> D-Glucono-1,5-lactone + NADPH + H+ (R01521, EC 1.1.1.47). Catalysed by glucose 1-dehydrogenase: HGK82_10210.

The pathway described above: Carbon metabolism - Ochrobactrum sp. MT180101
KEGG pathway ocr01200
Class: Pathway map

Carbon metabolism is the most basic aspect of life. This map presents an overall view of central carbon metabolism, where the number of carbons is shown for each compound denoted by a circle, excluding a cofactor (CoA, CoM, THF, or THMPT) that is replaced by an asterisk. The map contains carbon utilization pathways of glycolysis (map00010), pentose phosphate pathway (map00030), and citrate cycle (map00020), and six known carbon fixation pathways (map00710 and map00720) as well as some pathways of methane metabolism (map00680). The six carbon fixation pathways are: (1) reductive pentose phosphate cycle (Calvin cycle) in plants and cyanobacteria that perform oxygenic photosynthesis, (2) reductive citrate cycle in photosynthetic green sulfur bacteria and some chemolithoautotrophs, (3) 3-hydroxypropionate bi-cycle in photosynthetic green nonsulfur bacteria, two variants of 4-hydroxybutyrate pathways in Crenarchaeota called (4) hydroxypropionate-hydroxybutyrate cycle and (5) dicarboxylate-hydroxybutyrate cycle, and (6) reductive acetyl-CoA pathway in methanogenic bacteria.

[Modules complete in this genome]
- Serine biosynthesis, glycerate-3P => serine (M00020)
- Cysteine biosynthesis, serine => cysteine (M00021)
- Citrate cycle, first carbon oxidation, oxaloacetate => 2-oxoglutarate (M00010)
- Citrate cycle, second carbon oxidation, 2-oxoglutarate => oxaloacetate (M00011)
- Glyoxylate cycle (M00012)
- Glycolysis, core module involving three-carbon compounds (M00002)
- Pentose phosphate pathway (Pentose phosphate cycle) (M00004)
- PRPP biosynthesis, ribose-5P => PRPP (M00005)
- Pentose phosphate pathway, oxidative phase, glucose-6P => ribulose-5P (M00006)
- Pentose phosphate pathway, non-oxidative phase, fructose-6P => ribose-5P (M00007)
- Entner-Doudoroff pathway, glucose-6P => glyceraldehyde-3P + pyruvate (M00008)
- Citrate cycle (TCA cycle, Krebs cycle) (M00009)
- Propanoyl-CoA metabolism, propanoyl-CoA => succinyl-CoA (M00741)
- Glycine cleavage system (M00621)
- Phosphate acetyltransferase-acetate kinase pathway, acetyl-CoA => acetate (M00579)
- Pyruvate oxidation, pyruvate => acetyl-CoA (M00307)
- CAM (Crassulacean acid metabolism), light (M00169)
